Cardiolipin Biosynthesis CL(16:0/18:1(9Z)/20:3(8Z,11Z,14Z)/20:4(5Z,8Z,11Z,14Z)) (SMP0083689, PW084707)

Organism: Caenorhabditis elegans
Category: Metabolite Pathway / Metabolic

Description:
Cardiolipin (CL) is an important component of the inner mitochondrial membrane where it constitutes about 20% of the total lipid composition. It is essential for the optimal function of numerous enzymes that are involved in mitochondrial energy metabolism (Wikipedia). Cardiolipin biosynthesis occurs mainly in the mitochondria, but there also exists an alternative synthesis route for CDP-diacylglycerol that takes place in the endoplasmic reticulum. This second route may supplement this pathway. All membrane-localized enzymes are coloured dark green in the image. First, dihydroxyacetone phosphate (or glycerone phosphate) from glycolysis is used by the cytosolic enzyme glycerol-3-phosphate dehydrogenase [NAD(+)] to synthesize sn-glycerol 3-phosphate. Second, the mitochondrial outer membrane enzyme glycerol-3-phosphate acyltransferase esterifies an acyl-group to the sn-1 position of sn-glycerol 3-phosphate to form 1-acyl-sn-glycerol 3-phosphate (lysophosphatidic acid or LPA). Third, the enzyme 1-acyl-sn-glycerol-3-phosphate acyltransferase converts LPA into phosphatidic acid (PA or 1,2-diacyl-sn-glycerol 3-phosphate) by esterifying an acyl-group to the sn-2 position of the glycerol backbone. PA is then transferred to the inner mitochondrial membrane to continue cardiolipin synthesis. Fourth, magnesium-dependent phosphatidate cytidylyltransferase catalyzes the conversion of PA into CDP-diacylglycerol. Fifth, CDP-diacylglycerol--glycerol-3-phosphate 3-phosphatidyltransferase synthesizes phosphatidylglycerophosphate (PGP). Sixth, phosphatidylglycerophosphatase and protein-tyrosine phosphatase dephosphorylates PGP to form phosphatidylglycerol (PG). Last, cardiolipin synthase catalyzes the synthesis of cardiolipin by transferring a phosphatidyl group from a second CDP-diacylglycerol to PG.

Reactions:
1. NADH + Dihydroxyacetone phosphate + Hydrogen Ion => NAD + Glycerol 3-phosphate; catalyst: Glycerol-3-phosphate dehydrogenase [NAD(+)], cytoplasmic (gpdh-2)
2. Palmityl-CoA + Glycerol 3-phosphate => Coenzyme A + LPA(16:0/0:0); catalyst: Probable glycerol-3-phosphate acyltransferase, mitochondrial (acl-6)
3. Oleoyl-CoA + LPA(16:0/0:0) => Coenzyme A + PA(16:0/18:1(9Z)); catalyst: Putative 1-acyl-sn-glycerol-3-phosphate acyltransferase acl-1 (acl-1)
4. Transport: PA(16:0/18:1(9Z)) [Mitochondrial Outer Membrane] => PA(16:0/18:1(9Z)) [Mitochondrial Inner Membrane]
5. PA(16:0/18:1(9Z)) + Cytidine triphosphate => CDP-DG(16:0/18:1(9Z)) + Pyrophosphate; catalyst: Phosphatidate cytidylyltransferase (cdgs-1); EC 2.7.7.41
6. CDP-DG(16:0/18:1(9Z)) + Glycerol 3-phosphate => Cytidine monophosphate + PGP(16:0/18:1(9Z)); catalyst: CDP-diacylglycerol--glycerol-3-phosphate 3-phosphatidyltransferase (pgs-1); EC 2.7.8.5
7. Water + PGP(16:0/18:1(9Z)) => PG(16:0/18:1(9Z)) + Phosphate; catalyst: Uncharacterized protein (F13D11.3)
8. CDP-DG(20:3(8Z,11Z,14Z)/20:4(5Z,8Z,11Z,14Z)) + PG(16:0/18:1(9Z)) => Cytidine monophosphate + CL(16:0/18:1(9Z)/20:3(8Z,11Z,14Z)/20:4(5Z,8Z,11Z,14Z)); catalyst: Probable cardiolipin synthase (CMP-forming) (crls-1)

Linked pathways:
Glycolysis via Dihydroxyacetone phosphate

Proteins:
Probable glycerol-3-phosphate dehydrogenase 2 (gpdh-2, P34517); Probable cardiolipin synthase (CMP-forming) (crls-1, O01916); Uncharacterized protein (F13D11.3, Q19388); CDP-diacylglycerol--glycerol-3-phosphate 3-phosphatidyltransferase (pgs-1, Q9BL79); Phosphatidate cytidylyltransferase (cdgs-1, P53439); Putative 1-acyl-sn-glycerol-3-phosphate acyltransferase acl-1 (acl-1, Q93841); Probable glycerol-3-phosphate acyltransferase, mitochondrial (acl-6, Q22949)

Metabolites:
CDP-DG(16:0/18:1(9Z)); CDP-DG(20:3(8Z,11Z,14Z)/20:4(5Z,8Z,11Z,14Z)); CL(16:0/18:1(9Z)/20:3(8Z,11Z,14Z)/20:4(5Z,8Z,11Z,14Z)); Coenzyme A; Cytidine monophosphate; Cytidine triphosphate; Dihydroxyacetone phosphate; Glycerol 3-phosphate; Hydrogen Ion; LPA(16:0/0:0); NAD; NADH; Oleoyl-CoA; PA(16:0/18:1(9Z)); PG(16:0/18:1(9Z)); PGP(16:0/18:1(9Z)); Palmityl-CoA; Phosphate; Pyrophosphate; Water

References:
PMID 22409430, PMID 28978773, PMID 26121959, PMID 7906398, PMID 9851916, PMID 24449268